glycolysis IV (plant cytosol) in Ruminococcus sp.
Subsystem of Generated by homology with MetaCyc database (JunGeng/Microbiota-D3), a genome-scale metabolic model of Ruminococcus sp.. It holds 8 reactions and 10 genes.

- ATP + beta-D-fructofuranose 6-phosphate => ADP + beta-D-fructose 1,6-bisphosphate + H+ in the system. 6-phosphofructokinase;6-phosphofructose kinase (EC 2.7.1.11), encoded by YP_007783460.1 or YP_007784558.1. Rhea 16110; KEGG R00756.
- beta-D-fructose 1,6-bisphosphate <=> glycerone phosphate + D-glyceraldehyde 3-phosphate in the system. fructose-bisphosphate aldolase;fructose-1,6-bisphosphate aldolase;D-fructose-1,6-bisphosphate D-glyceraldehyde-3-phosphate-lyase (glycerone-phosphate-forming);fructose bisphosphate aldolase;D-fructose 1,6-bisphosphate aldolase (EC 4.1.2.13), encoded by YP_007784975.1. Rhea 14732; KEGG R01068.
- D-glyceraldehyde 3-phosphate <=> glycerone phosphate in the system. triose phosphate isomerase;D-glyceraldehyde-3-phosphate aldose-ketose-isomerase;triosephosphate isomerase;triose-phosphate isomerase (EC 5.3.1.1), encoded by YP_007784838.1 or YP_007784839.1. Rhea 18588; KEGG R01015.
- D-glyceraldehyde 3-phosphate + NAD+ + phosphate <=> 3-phospho-D-glyceroyl-phosphate + NADH + H+ in the system. glyceraldehyde-3-phosphate dehydrogenase;NAD-dependent glyceraldehyde-3-phosphate dehydrogenase;NAD+-dependent glyceraldehyde-3-phosphate dehydrogenase;glyceraldehyde 3-phosphate dehydrogenase (EC 1.2.1.12), encoded by YP_007784837.1. Rhea 10303; KEGG R01061.
- ATP + 3-phospho-D-glycerate <=> ADP + 3-phospho-D-glyceroyl-phosphate in the system. phosphoglycerate kinase;3-phosphoglycerate kinase (EC 2.7.2.3), encoded by YP_007784838.1. Rhea 14804; KEGG R01512.
- 2-phospho-D-glycerate <=> 3-phospho-D-glycerate in the system. 2,3-bisphosphoglycerate-independent phosphoglycerate mutase;2,3-bisphosphoglycerate-dependent phosphoglycerate mutase;cofactor-independent phosphoglycerate mutase (EC 5.4.2.12), encoded by YP_007784845.1. Rhea 15904; KEGG R01518.
- 2-phospho-D-glycerate <=> phosphoenolpyruvate + H2O in the system. enolase;phosphoglycerate enolase;phosphopyruvate hydratase (EC 4.2.1.11), encoded by YP_007782162.1 or YP_007784616.1. Rhea 10167; KEGG R00658.
- ADP + phosphoenolpyruvate + H+ => ATP + pyruvate in the system. pyruvate kinase (EC 2.7.1.40), encoded by YP_007783050.1. Rhea 18157; KEGG R00200.